Model Exported from COBRA Toolbox (hongzhonglu/yeast_GEM_multi_omics_analysis): Valine, leucine and isoleucine metabolism
Organism: Saccharomyces cerevisiae S288C
20 reactions and 10 genes.

reaction | equation | compartment | EC | gene rule | PMID
2-aceto-2-hydroxybutanoate synthase | 2-oxobutanoate + H+ + pyruvate → (S)-2-acetyl-2-hydroxybutanoate + CO2 | cytoplasm | - | (ILV6 [YCL009C] and ILV2 [YMR108W]) or ILV2 [YMR108W] | -
ketol-acid reductoisomerase (2-aceto-2-hydroxybutanoate) | (S)-2-acetyl-2-hydroxybutanoate + H+ + NADPH → (2R,3R)-2,3-dihydroxy-3-methylpentanoate + NADP(+) | cytoplasm | - | ILV5 [YLR355C] | -
dihydroxy-acid dehydratase (2,3-dihydroxy-3-methylpentanoate) | (2R,3R)-2,3-dihydroxy-3-methylpentanoate → (S)-3-methyl-2-oxopentanoate + H2O | cytoplasm | - | ILV3 [YJR016C] | -
isoleucine transaminase | 2-oxoglutarate + L-isoleucine ⇌ (S)-3-methyl-2-oxopentanoate + L-glutamate | cytoplasm | - | BAT1 [YHR208W] | -
leucine transaminase | 2-oxoglutarate + L-leucine ⇌ 4-methyl-2-oxopentanoate + L-glutamate | cytoplasm | - | BAT1 [YHR208W] | -
valine transaminase, mitochondiral | 2-oxoglutarate + L-valine ⇌ 3-methyl-2-oxobutanoate + L-glutamate | cytoplasm | - | BAT1 [YHR208W] | -
2-isopropylmalate synthase | 3-methyl-2-oxobutanoate + acetyl-CoA + H2O → 2-isopropylmalate + CoA + H+ | cytoplasm | - | LEU4 [YNL104C] | -
2-oxo-4-methyl-3-carboxypentanoate decarboxylation | (2S)-2-isopropyl-3-oxosuccinate + H+ → 4-methyl-2-oxopentanoate + CO2 | cytoplasm | - | - | -
3-isopropylmalate dehydratase | (2R,3S)-3-isopropylmalate ⇌ 2-isopropylmaleic acid + H2O | cytoplasm | - | LEU1 [YGL009C] | -
2-isopropylmalate hydratase | 2-isopropylmaleic acid + H2O ⇌ 2-isopropylmalate | cytoplasm | - | LEU1 [YGL009C] | -
3-isopropylmalate dehydrogenase | (2R,3S)-3-isopropylmalate + NAD → (2S)-2-isopropyl-3-oxosuccinate + H+ + NADH | cytoplasm | - | LEU2 [YCL018W] | -
2-oxo-4-methyl-3-carboxypentanoate decarboxylation | (2S)-2-isopropyl-3-oxosuccinate + H+ → 4-methyl-2-oxopentanoate + CO2 | cytoplasm | - | - | -
leucine transaminase | 2-oxoglutarate + L-leucine ⇌ 4-methyl-2-oxopentanoate + L-glutamate | cytoplasm | - | BAT2 [YJR148W] | -
isoleucine transaminase | 2-oxoglutarate + L-isoleucine ⇌ (S)-3-methyl-2-oxopentanoate + L-glutamate | cytoplasm | - | BAT2 [YJR148W] | -
valine transaminase | 2-oxoglutarate + L-valine ⇌ 3-methyl-2-oxobutanoate + L-glutamate | cytoplasm | - | BAT2 [YJR148W] | -
acetolactate synthase | H+ + 2 pyruvate → 2-acetyllactic acid + CO2 | cytoplasm | - | (ILV6 [YCL009C] and ILV2 [YMR108W]) or ILV2 [YMR108W] | -
acetohydroxy acid isomeroreductase | 2-acetyllactic acid + H+ + NADPH → (R)-2,3-dihydroxy-3-methylbutanoate + NADP(+) | cytoplasm | - | ILV5 [YLR355C] | -
dihydroxy-acid dehydratase (2,3-dihydroxy-3-methylbutanoate) | (R)-2,3-dihydroxy-3-methylbutanoate → 3-methyl-2-oxobutanoate + H2O | cytoplasm | - | ILV3 [YJR016C] | -
(S)-Methylmalonate semialdehyde:NAD+ oxidoreductase | H2O + NAD + (S)-Methylmalonate semialdehyde ⇌ 2 H+ + NADH + Methylmalonate | cytoplasm | - | HFD1 [YMR110C] | -
(2R,3S)-3-methylmalate:NAD+ oxidoreductase | NAD + (2R,3S)-3-methylmalate → 2-oxobutanoate + CO2 + NADH | cytoplasm | - | - | -

Genes: ILV6, ILV2, LEU1, LEU4, LEU2, ILV5, ILV3, BAT2, BAT1, HFD1